Phosphatidylcholine Biosynthesis PC(18:3(6Z,9Z,12Z)/22:0) (SMP0063873, PW064881)

Organism: Arabidopsis thaliana
Category: Metabolite Pathway / Metabolic

Reactions:
1. Hydrogen Ion + L-Serine => Ethanolamine + Carbon dioxide; catalyst: serine decarboxylase (EMB1075); EC 4.1.1.-
2. Ethanolamine + Adenosine triphosphate => Adenosine diphosphate + Hydrogen Ion + O-Phosphoethanolamine; catalyst: choline/ethanolamine kinase (CK1); EC 2.7.1.82
3. O-Phosphoethanolamine + S-Adenosylmethionine => S-Adenosylhomocysteine + Hydrogen Ion + N-methylethanolamine phosphate; catalyst: phosphoethanolamine N-methyltransferase 1 (XPL1); EC 2.1.1.103
4. N-methylethanolamine phosphate + S-Adenosylmethionine => S-Adenosylhomocysteine + Hydrogen Ion + N-dimethylethanolamine phosphate; catalyst: phosphoethanolamine N-methyltransferase 1 (XPL1); EC 2.1.1.103
5. N-dimethylethanolamine phosphate + S-Adenosylmethionine => S-Adenosylhomocysteine + Hydrogen Ion + Phosphorylcholine; catalyst: phosphoethanolamine N-methyltransferase 1 (XPL1)
6. Water + Phosphorylcholine => Choline + Pyrophosphate; catalyst: phosphoethanolamine/phosphocholine phosphatase (PEPC1); EC 3.1.3.75
7. Choline + Adenosine triphosphate => Adenosine diphosphate + Phosphorylcholine; catalyst: choline/ethanolamine kinase (CK1)
8. Cytidine triphosphate + Phosphorylcholine => CDP-Choline + Pyrophosphate; catalyst: choline-phosphate cytidylyltransferase 1 (CCT1); EC 2.7.7.15
9. Cytidine triphosphate + Hydrogen Ion + N-dimethylethanolamine phosphate => CDP-N-dimethylethanolamine + Pyrophosphate; catalyst: choline-phosphate cytidylyltransferase 1 (CCT1); EC 2.7.7.-
10. Cytidine triphosphate + Hydrogen Ion + N-methylethanolamine phosphate => CDP-N-methylethanolamine + Pyrophosphate; catalyst: choline-phosphate cytidylyltransferase 1 (CCT1); EC 2.7.7.57
11. Cytidine triphosphate + O-Phosphoethanolamine => CDP-Ethanolamine + Pyrophosphate; catalyst: ethanolamine-phosphate cytidylyltransferase (PECT1); EC 2.7.7.14
12. PS(18:3(6Z,9Z,12Z)/22:0) => Carbon dioxide + PE(18:3(6Z,9Z,12Z)/22:0); catalyst: phosphatidylserine decarboxylase proenzyme 3 (PSD3)
13. Transport: PE(18:3(6Z,9Z,12Z)/22:0) [Endoplasmic Reticulum] => PE(18:3(6Z,9Z,12Z)/22:0) [Cytoplasm]
14. Water + PE(18:3(6Z,9Z,12Z)/22:0) => DG(18:3(6Z,9Z,12Z)/22:0/0:0) + O-Phosphoethanolamine; catalyst: non-specific phospholipase C4 (NPC4)
15. CDP-Ethanolamine + DG(18:3(6Z,9Z,12Z)/22:0/0:0) => Cytidine monophosphate + PE(18:3(6Z,9Z,12Z)/22:0); catalyst: choline/ethanolaminephosphotransferase 1 (AAPT1)
16. Water + PE(18:3(6Z,9Z,12Z)/22:0) => Ethanolamine + PA(18:3(6Z,9Z,12Z)/22:0); catalyst: phospholipase D alpha (PLDALPHA1)
17. DG(18:3(6Z,9Z,12Z)/22:0/0:0) + CDP-Choline => Cytidine monophosphate + PC(18:3(6Z,9Z,12Z)/22:0) + Hydrogen Ion; catalyst: choline/ethanolaminephosphotransferase 1 (AAPT1); EC 2.7.8.2
18. Transport: PC(18:3(6Z,9Z,12Z)/22:0) [Endoplasmic Reticulum] => PC(18:3(6Z,9Z,12Z)/22:0) [Cytoplasm]
19. Water + PC(18:3(6Z,9Z,12Z)/22:0) => Hydrogen Ion + Choline + PA(18:3(6Z,9Z,12Z)/22:0); catalyst: phospholipase D alpha (PLDALPHA1)
20. Water + PC(18:3(6Z,9Z,12Z)/22:0) => DG(18:3(6Z,9Z,12Z)/22:0/0:0) + Phosphorylcholine; catalyst: non-specific phospholipase C4 (NPC4)
21. CDP-N-dimethylethanolamine + DG(18:3(6Z,9Z,12Z)/22:0/0:0) => Cytidine monophosphate + PE-NMe2(18:3(6Z,9Z,12Z)/22:0) + Hydrogen Ion; catalyst: choline/ethanolaminephosphotransferase 1 (AAPT1); EC 2.7.8.-
22. Transport: PE-NMe2(18:3(6Z,9Z,12Z)/22:0) [Cytoplasm] => PE-NMe2(18:3(6Z,9Z,12Z)/22:0) [Endoplasmic Reticulum]
23. PE-NMe2(18:3(6Z,9Z,12Z)/22:0) + S-Adenosylmethionine => S-Adenosylhomocysteine + PC(18:3(6Z,9Z,12Z)/22:0); catalyst: phosphatidyl-N-methylethanolamine N-methyltransferase (PLMT)
24. DG(18:3(6Z,9Z,12Z)/22:0/0:0) + CDP-N-methylethanolamine => Cytidine monophosphate + Hydrogen Ion + PE-NMe(18:3(6Z,9Z,12Z)/22:0); catalyst: choline/ethanolaminephosphotransferase 1 (AAPT1); EC 2.7.8.-
25. Transport: PE-NMe(18:3(6Z,9Z,12Z)/22:0) [Cytoplasm] => PE-NMe(18:3(6Z,9Z,12Z)/22:0) [Endoplasmic Reticulum]
26. PE-NMe(18:3(6Z,9Z,12Z)/22:0) + S-Adenosylmethionine => S-Adenosylhomocysteine + PE-NMe2(18:3(6Z,9Z,12Z)/22:0); catalyst: phosphatidyl-N-methylethanolamine N-methyltransferase (PLMT)

Proteins:
choline-phosphate cytidylyltransferase 1 (CCT1, Q9ZV56); choline/ethanolamine kinase (CK1, Q9M9H6); serine decarboxylase (EMB1075, Q9MA74); phosphoethanolamine/phosphocholine phosphatase (PEPC1, Q9FZ62); phosphoethanolamine N-methyltransferase 1 (XPL1, Q9FR44); phospholipase D alpha (PLDALPHA1, Q38882); phosphatidyl-N-methylethanolamine N-methyltransferase (PLMT, Q9SAH5); phosphatidylserine decarboxylase proenzyme 3 (PSD3, A4GNA8); non-specific phospholipase C4 (NPC4, Q9SRQ7); choline/ethanolaminephosphotransferase 1 (AAPT1, O82567); ethanolamine-phosphate cytidylyltransferase (PECT1, Q9ZVI9)

Metabolites:
Adenosine diphosphate; Adenosine triphosphate; CDP-Choline; CDP-Ethanolamine; CDP-N-dimethylethanolamine; CDP-N-methylethanolamine; Carbon dioxide; Choline; Cytidine monophosphate; Cytidine triphosphate; DG(18:3(6Z,9Z,12Z)/22:0/0:0); Ethanolamine; Hydrogen Ion; L-Serine; N-dimethylethanolamine phosphate; N-methylethanolamine phosphate; O-Phosphoethanolamine; PA(18:3(6Z,9Z,12Z)/22:0); PC(18:3(6Z,9Z,12Z)/22:0); PE(18:3(6Z,9Z,12Z)/22:0); PE-NMe(18:3(6Z,9Z,12Z)/22:0); PE-NMe2(18:3(6Z,9Z,12Z)/22:0); PS(18:3(6Z,9Z,12Z)/22:0); Phosphorylcholine; Pyrophosphate; S-Adenosylhomocysteine; S-Adenosylmethionine; Water

Description:
Phosphatidylcholines (PC) are a class of phospholipids that incorporate a phosphocholine headgroup into a diacylglycerol backbone. They are the most abundant phospholipid in eukaryotic cell membranes and has both structural and signalling roles. In eukaryotes, there exist two phosphatidylcholine biosynthesis pathways: the Kennedy pathway and the methylation pathway. The Kennedy pathway begins with the direct phosphorylation of free choline into phosphocholine followed by conversion into CDP-choline and subsequently phosphatidylcholine. It is the major synthesis route in animals. The methylation pathway involves the 3 successive methylations of phosphoethanolamine to form phosphocholine which is then funnelled into the Kennedy pathway to make phosphatidylcholine. In plants, phosphatidylcholine biosynthesis is implemented using a mix between the two pathways. An alternative of the methylation pathway uses phosphatidylethanolamine as a starting compound, but no enzyme has been found in Arabidopsis to catalyze the first methylation to form phosphatidyl-N-methylethanolamine. Many enzymes involved in this pathway are localized to the cell membrane but are not drawn as such for clarity. Instead, they are indicated with a dark green colour and appear to be free floating in the cytosol. The first reaction of the Kennedy pathway involves the membrane-localized enzyme choline/ethanolamine kinase catalyzing the conversion of choline into phosphocholine. Second, choline-phosphate cytidylyltransferase catalyzes the conversion of phosphocholine to CDP-choline. Last, choline/ethanolaminephosphotransferase, localized to the cell membrane, catalyzes phosphatidylcholine biosynthesis from CDP-choline. It requires either magnesium or manganese ions as cofactors. Note that phosphatidylcholine can be converted to either phosphocholine by a non-specific phospholipase or converted to choline by phospholipase D. Phosphocholine can also be converted to choline via phosphoethanolamine/phosphocholine phosphatase. The methylation pathway begins with serine decarboxylase catalyzing the biosynthesis of ethanolamine from serine. It requires pyridoxal 5'-phosphate as a cofactor. Next, choline/ethanolamine kinase, localized to the cell membrane, catalyzes the conversion of ethanolamine to phosphoethanolamine. Phosphoethanolamine N-methyltransferase (PEAMT), located in the cytosol, then catalyzes three sequential N-methylation steps to convert phosphoethanolamine to phosphocholine. PEAMT uses S-adenosyl-L-methionine as a methyl donor. Phosphocholine then enters the Kennedy pathway. Alternatively, in a subpathway parallel to the Kennedy pathway, phosphoethanolamine can be converted into phosphatidylethanolamine. Phosphatidylethanolamine is also synthesized from phosphatidylserine in the endoplasmic reticulum by phosphatidylserine decarboxylase. Note that phosphatidylethanolamine can be converted to either phosphoethanolamine by a non-specific phospholipase or converted to ethanolamine by phospholipase D. The two methylated intermediates N-methylethanolamine phosphate and N-dimethylethanolamine phosphate can also undergo reactions parallel to the Kennedy pathway to form the methylated intermediates of phosphatidylethanolamine (otherwise catalyzed by phosphatidyl-N-methylethanolamine N-methyltransferase, localized to the endoplasmic reticulum membrane, to form phosphatidylcholine).

References:
PMID 25966764, PMID 22024570, PMID 22791820, PMID 17189343, PMID 22303259, PMID 15147879, PMID 11461929, PMID 23995083